# Nicotinate and nicotinamide metabolism - Pseudoalteromonas sp. PS1M3
KEGG pathway psps00760
Organism: Pseudoalteromonas sp. PS1M3 (Prokaryotes > Bacteria > other Gammaproteobacteria > Pseudoalteromonas)
The steps and any description are KEGG's general ones. This genome's genes are matched to them by orthology.
Only part of this genome's gene assignments is listed here.
Class: Metabolism > Metabolism of cofactors and vitamins

NAD biosynthesis, aspartate => quinolinate => NAD (module M00115, complete in this genome)
Step 1: L-Aspartate => Iminoaspartate. L-Aspartate + Oxygen <=> Iminoaspartate + Hydrogen peroxide (R00481, EC 1.4.3.16). Catalysed by L-aspartate oxidase: nadB (PS1M3_23760).
Step 2: Iminoaspartate => Quinolinate. Quinolinate + 2 H2O + Orthophosphate <=> Iminoaspartate + Glycerone phosphate (R04292, EC 2.5.1.72). Catalysed by quinolinate synthase: nadA (PS1M3_11650).
Step 3: Quinolinate => Nicotinate D-ribonucleotide. Nicotinate D-ribonucleotide + Diphosphate + CO2 <=> Quinolinate + 5-Phospho-alpha-D-ribose 1-diphosphate (R03348, EC 2.4.2.19). Catalysed by nicotinate-nucleotide pyrophosphorylase (carboxylating): nadC (PS1M3_28590).
Step 4: Nicotinate D-ribonucleotide <=> Deamino-NAD+. ATP + Nicotinate D-ribonucleotide <=> Diphosphate + Deamino-NAD+ (R03005, EC 2.7.7.18). Catalysed by nicotinate-nucleotide adenylyltransferase: nadD (PS1M3_21130).
Step 5: Deamino-NAD+ => NAD+. ATP + Deamino-NAD+ + Ammonia <=> AMP + Diphosphate + NAD+ (R00189, EC 6.3.1.5). Catalysed by NAD+ synthase: nadE (PS1M3_31680).

Further reactions
  Nicotinate D-ribonucleotide => Nicotinate D-ribonucleoside. Nicotinate D-ribonucleotide + H2O <=> Nicotinate D-ribonucleoside + Orthophosphate (R03346, EC 3.1.3.5). Catalysed by 5'/3'-nucleotidase: surE (PS1M3_24150).
  Nicotinate D-ribonucleoside <=> Nicotinate. Nicotinate D-ribonucleoside + Orthophosphate <=> Nicotinate + alpha-D-Ribose 1-phosphate + H+ (R02295, EC 2.4.2.1). Catalysed by purine-nucleoside phosphorylase: deoD-2 (PS1M3_33820).
  Nicotinamide D-ribonucleotide <=> NAD+. ATP + Nicotinamide D-ribonucleotide <=> Diphosphate + NAD+ (R00137, EC 2.7.7.18). Catalysed by nicotinate-nucleotide adenylyltransferase: nadD.
  NAD+ => NADP+. ATP + NAD+ <=> ADP + NADP+ (R00104, EC 2.7.1.23). Catalysed by NAD+ kinase: nadK (PS1M3_18550).
  NAD+ <=> NADP+. NADPH + NAD+ <=> NADP+ + NADH (R00112, EC 1.6.1.1). Catalysed by NAD(P) transhydrogenase: sthA (PS1M3_01110).
  Nicotinamide D-ribonucleotide => Nicotinamide-beta-riboside. Nicotinamide D-ribonucleotide + H2O <=> Nicotinamide-beta-riboside + Orthophosphate (R02323, EC 3.1.3.5). Catalysed by 5'/3'-nucleotidase: surE.
  Nicotinamide-beta-riboside <=> Nicotinamide. Nicotinamide-beta-riboside + Orthophosphate <=> Nicotinamide + alpha-D-Ribose 1-phosphate (R02294, EC 2.4.2.1). Catalysed by purine-nucleoside phosphorylase: deoD-2.

Modules complete in this genome
  NAD biosynthesis, aspartate => quinolinate => NAD (M00115)
